Riboflavin metabolism in Caulobacter segnis (strain ATCC 21756 / DSM 7131 / JCM 7823 / NBRC 15250 / LMG 17158 / TK0059)
Subsystem of Path2Models BMID000000141925, a genome-scale metabolic model of Caulobacter segnis (strain ATCC 21756 / DSM 7131 / JCM 7823 / NBRC 15250 / LMG 17158 / TK0059). It holds 8 reactions and 10 genes.
The model assigns no subsystems; reactions are grouped by the KEGG pathway of their KEGG reaction, so a group may be only a fragment of its pathway. Arrows are two-way because the pipeline did not curate directions.

- H(+) + ATP + flavin mononucleotide ⇌ diphosphate(3-) + FAD in the intracellular. ATP:FMN adenylyltransferase (EC 2.7.7.2), encoded by Cseg_3678. KEGG R00161.
- H2O + flavin mononucleotide ⇌ riboflavin + phosphate in the intracellular. riboflavin-5-phosphate phosphohydrolase (acid optimum) (EC 3.1.3.-, 3.1.3.2), encoded by Cseg_2456 or Cseg_3136 or Cseg_3780 or Cseg_3939. KEGG R00548.
- H(+) + flavin mononucleotide + ADP ⇌ riboflavin + ATP in the intracellular. ATP:riboflavin 5'-phosphotransferase (EC 2.7.1.26), encoded by Cseg_3678. KEGG R00549.
- H(+) + CDP + flavin mononucleotide ⇌ riboflavin + CTP(3-) in the intracellular. CTP:riboflavin 5'-phosphotransferase (EC 2.7.1.161), encoded by Cseg_3678. KEGG R08574.
- H(+) + riboflavin + 5-amino-6-(D-ribitylamino)uracil ⇌ H(+) + 2 6,7-dimethyl-8-(1-D-ribityl)lumazine in the intracellular. 6,7-Dimethyl-8-(1-D-ribityl)lumazine:6,7-dimethyl-8-(1-D-ribityl)lumazine 2,3-butanediyltransferase (EC 2.5.1.9), encoded by MetaCyc_GHVG_1684_MONOMER. KEGG R00066.
- H(+) + 6,7-dimethyl-8-(1-D-ribityl)lumazine + 2 H2O + phosphate ⇌ H(+) + 1-deoxy-L-glycero-tetrulose 4-phosphate + 5-amino-6-(D-ribitylamino)uracil in the intracellular. 5-amino-6-(D-ribitylamino)uracil butanedionetransferase (EC 2.5.1.78, 2.5.1.9), encoded by Cseg_1659. KEGG R04457.
- 2 H(+) + NADH(2-) + flavin mononucleotide ⇌ FMNH2 + NAD(+) in the intracellular. FMNH2:NAD+ oxidoreductase (EC 1.5.1.-, 1.5.1.29, 1.5.1.39, 1.5.1.41, 1.5.1.42), encoded by MetaCyc_GHVG_1312_MONOMER or MetaCyc_GHVG_1932_MONOMER. KEGG R05705.
- 2 H(+) + flavin mononucleotide + NADPH ⇌ FMNH2 + NADP(+) in the intracellular. FMNH2:NADP+ oxidoreductase (EC 1.5.1.-, 1.5.1.29, 1.5.1.38, 1.5.1.39), encoded by MetaCyc_GHVG_1482_MONOMER. KEGG R05706.